Arginine and proline metabolism in Leifsonia xyli subsp. cynodontis DSM 46306
Subsystem of KBase model GCF_000470775.1, a genome-scale metabolic model of Leifsonia xyli subsp. cynodontis DSM 46306. It holds 17 reactions and 15 genes.
The model file names no subsystems; reactions are grouped by the subsystem or pathway that their identifiers have in BiGG, VMH, KEGG or MetaCyc, so a group may be only a fragment of its pathway.

reaction | equation | compartment | EC | gene rule | PMID
rxn02374_c0: L-glutamate 5-semialdehyde dehydratase (spontaneous) | L-Glutamate5-semialdehyde => H2O + H+ + 1-Pyrroline-5-carboxylate | cytosol | - | - | -
rxn09188_c0: Proline dehydrogenase | FAD + L-Proline <=> FADH2 + 1-Pyrroline-5-carboxylate | cytosol | 1.5.99.8 | O159_RS11710 | -
rxn00931_c0: L-Proline:NADP+ 5-oxidoreductase | NADP + L-Proline <=> NADPH + 2 H+ + 1-Pyrroline-5-carboxylate | cytosol | 1.5.1.2 | O159_RS00930 | -
rxn00929_c0: L-Proline:NAD+ 5-oxidoreductase | NAD + L-Proline <=> NADH + 2 H+ + 1-Pyrroline-5-carboxylate | cytosol | 1.5.1.2 | O159_RS00930 | -
rxn00395_c0: L-Arginine iminohydrolase | H2O + L-Arginine => NH3 + Citrulline | cytosol | 3.5.3.6 | O159_RS04270 | -
rxn01637_c0: N2-Acetyl-L-ornithine:2-oxoglutarate aminotransferase | 2-Oxoglutarate + N-Acetylornithine <=> L-Glutamate + 2-Acetamido-5-oxopentanoate | cytosol | 2.6.1.11 | O159_RS09735 | -
rxn00192_c0: Acetyl-CoA:L-glutamate N-acetyltransferase | Acetyl-CoA + L-Glutamate => CoA + H+ + N-Acetyl-L-glutamate | cytosol | 2.3.1.1 | O159_RS09745 and O159_RS01985 | -
rxn01636_c0: N2-Acetyl-L-ornithine:L-glutamate N-acetyltransferase | L-Glutamate + N-Acetylornithine <=> Ornithine + N-Acetyl-L-glutamate | cytosol | 2.3.1.35 | O159_RS09745 | -
rxn01019_c0: Carbamoyl-phosphate:L-ornithine carbamoyltransferase | Ornithine + Carbamoylphosphate => Phosphate + H+ + Citrulline | cytosol | 2.1.3.3 | O159_RS04265 and O159_RS09730 | -
rxn00470_c0: L-ornithine carboxy-lyase (putrescine-forming) | Ornithine + H+ => CO2 + Putrescine | cytosol | 4.1.1.17 | - | -
rxn01917_c0: ATP:N-acetyl-L-glutamate 5-phosphotransferase | ATP + N-Acetyl-L-glutamate <=> ADP + n-acetylglutamyl-phosphate | cytosol | 2.7.2.8 | O159_RS09740 | -
rxn02465_c0: N-acetyl-L-glutamate-5-semialdehyde:NADP+ 5-oxidoreductase (phosphrylating) | NADPH + H+ + n-acetylglutamyl-phosphate => NADP + Phosphate + 2-Acetamido-5-oxopentanoate | cytosol | 1.2.1.38 | O159_RS09750 | -
rxn02359_c0: trans-4-Hydroxy-L-proline:(acceptor) oxidoreductase | FAD + trans-4-Hydroxy-L-proline <=> FADH2 + 3-Hydroxy-L-1-pyrroline-5-carboxylate | cytosol | 1.5.-.- | O159_RS11710 | -
rxn01459_c0: 4-Aminobutyraldehyde:NAD+ oxidoreductase | H2O + NADP + 4-Aminobutanal => NADPH + 2 H+ + GABA | cytosol | 1.2.1.3 | O159_RS03505 and O159_RS03510 and O159_RS04285 | -
rxn01851_c0: 4-aminobutanal:NAD+ 1-oxidoreductase | H2O + NAD + 4-Aminobutanal => NADH + 2 H+ + GABA | cytosol | 1.2.1.-, 1.2.1.19, 1.2.1.3 | (O159_RS03505 and O159_RS03510 and O159_RS04285) or O159_RS05940 | -
rxn00183_c0: L-Glutamate 5-semialdehyde:NAD+ oxidoreductase | H2O + NAD + L-Glutamate5-semialdehyde => NADH + L-Glutamate + 2 H+ | cytosol | 1.2.1.88, 1.5.1.12 | O159_RS11710 | -
rxn01029_c0: Agmatine iminohydrolase | H2O + Agmatine => NH3 + N-Carbamoylputrescine | cytosol | 3.5.3.12 | O159_RS00805 | -